Cardiolipin Biosynthesis CL(10:0/18:2(9Z,11Z)/19:0/i-20:0) (SMP0178769)

Organism: Homo sapiens
Category: Metabolic

Description
Cardiolipin (CL) is an important component of the inner mitochondrial membrane where it constitutes about 20% of the total lipid composition. It is essential for the optimal function of numerous enzymes that are involved in mitochondrial energy metabolism (Wikipedia). Cardiolipin biosynthesis occurs mainly in the mitochondria, but there also exists an alternative synthesis route for CDP-diacylglycerol that takes place in the endoplasmic reticulum. This second route may supplement this pathway. All membrane-localized enzymes are coloured dark green in the image. First, dihydroxyacetone phosphate (or glycerone phosphate) from glycolysis is used by the cytosolic enzyme glycerol-3-phosphate dehydrogenase [NAD(+)] to synthesize sn-glycerol 3-phosphate. Second, the mitochondrial outer membrane enzyme glycerol-3-phosphate acyltransferase esterifies an acyl-group to the sn-1 position of sn-glycerol 3-phosphate to form 1-acyl-sn-glycerol 3-phosphate (lysophosphatidic acid or LPA). Third, the enzyme 1-acyl-sn-glycerol-3-phosphate acyltransferase converts LPA into phosphatidic acid (PA or 1,2-diacyl-sn-glycerol 3-phosphate) by esterifying an acyl-group to the sn-2 position of the glycerol backbone. PA is then transferred to the inner mitochondrial membrane to continue cardiolipin synthesis. Fourth, magnesium-dependent phosphatidate cytidylyltransferase catalyzes the conversion of PA into CDP-diacylglycerol. Fifth, CDP-diacylglycerol--glycerol-3-phosphate 3-phosphatidyltransferase synthesizes phosphatidylglycerophosphate (PGP). Sixth, phosphatidylglycerophosphatase and protein-tyrosine phosphatase dephosphorylates PGP to form phosphatidylglycerol (PG). Last, cardiolipin synthase catalyzes the synthesis of cardiolipin by transferring a phosphatidyl group from a second CDP-diacylglycerol to PG. It requires a divalent metal cation cofactor.

References
PMID 16678169, PMID 21173190, PMID 22409430, PMID 16460752, PMID 24549054, PMID 7772607, PMID 14702039, PMID 17974005